Path2Models BMID000000142837: Aflatoxin biosynthesis
Organism: Chlamydia trachomatis L2b/Ams4
1 reaction and 4 genes.
The model assigns no subsystems; reactions are grouped by the KEGG pathway of their KEGG reaction, so a group may be only a fragment of its pathway. Arrows are two-way because the pipeline did not curate directions.

1. Acetyl-CoA:carbon-dioxide ligase (ADP-forming), EC 6.4.1.2
   H(+) + malonyl-CoA(5-) + ADP + phosphate <-> acetyl-CoA(4-) + ATP + bicarbonate  (intracellular)
   Genes: L2BAMS4_00125 or L2BAMS4_00126 or L2BAMS4_00271 or L2BAMS4_00299

Genes: L2BAMS4_00125, L2BAMS4_00126, L2BAMS4_00271, L2BAMS4_00299